Transport, Inner Membrane in an organism or community that the file does not name (part 1 of 2)
Subsystem of G3M19 (sirno/niche_expansion_data), a genome-scale metabolic model of an organism or community that the file does not name. It holds 153 reactions and 150 genes.
The model file names no subsystems; reactions are grouped by the subsystem or pathway that their identifiers have in BiGG, VMH, KEGG or MetaCyc, so a group may be only a fragment of its pathway.

1. 2-Acyl-sn-glycero-3-phosphoethanolamine (n-C14:0) transporter via facilitated diffusion (periplasm) (2AGPE140tipp)
   2-Acyl-sn-glycero-3-phosphoethanolamine (n-C14:0) [periplasm] -> 2-Acyl-sn-glycero-3-phosphoethanolamine (n-C14:0) [cytosol]

2. 2-Acyl-sn-glycero-3-phosphoethanolamine (n-C14:1) transporter via facilitated diffusion (periplasm) (2AGPE141tipp)
   2-Acyl-sn-glycero-3-phosphoethanolamine (n-C14:1) [periplasm] -> 2-Acyl-sn-glycero-3-phosphoethanolamine (n-C14:1) [cytosol]

3. 2-Acyl-sn-glycero-3-phosphoethanolamine (n-C16:0) transporter via facilitated diffusion (periplasm) (2AGPE160tipp)
   2-Acyl-sn-glycero-3-phosphoethanolamine (n-C16:0) [periplasm] -> 2-Acyl-sn-glycero-3-phosphoethanolamine (n-C16:0) [cytosol]

4. 2-Acyl-sn-glycero-3-phosphoethanolamine (n-C16:1) transporter via facilitated diffusion (periplasm) (2AGPE161tipp)
   2-Acyl-sn-glycero-3-phosphoethanolamine (n-C16:1) [periplasm] -> 2-Acyl-sn-glycero-3-phosphoethanolamine (n-C16:1) [cytosol]

5. 2-Acyl-sn-glycero-3-phosphoethanolamine (n-C18:0) transporter via facilitated diffusion (periplasm) (2AGPE180tipp)
   2-Acyl-sn-glycero-3-phosphoethanolamine (n-C18:0) [periplasm] -> 2-Acyl-sn-glycero-3-phosphoethanolamine (n-C18:0) [cytosol]

6. 2-Acyl-sn-glycero-3-phosphoethanolamine (n-C18:1) transporter via facilitated diffusion (periplasm) (2AGPE181tipp)
   2-Acyl-sn-glycero-3-phosphoethanolamine (n-C18:1) [periplasm] -> 2-Acyl-sn-glycero-3-phosphoethanolamine (n-C18:1) [cytosol]

7. 2-Acyl-sn-glycero-3-phosphoglycerol (n-C12:0) transporter via facilitated diffusion (periplasm) (2AGPG120tipp)
   2-Acyl-sn-glycero-3-phosphoglycerol (n-C12:0) [periplasm] -> 2-Acyl-sn-glycero-3-phosphoglycerol (n-C12:0) [cytosol]

8. H+/Isovalerate symport (periplasm) (3MBt2pp)
   H+ [periplasm] + 3-Methylbutanoic acid [periplasm] -> H+ [cytosol] + 3-Methylbutanoic acid [cytosol]
   Genes: SEED_fig_6666666_304746_peg_1860

9. Na+/Isovalerate symport (periplasm) (3MBt4pp)
   Sodium [periplasm] + 3-Methylbutanoic acid [periplasm] -> Sodium [cytosol] + 3-Methylbutanoic acid [cytosol]
   Genes: SEED_fig_6666666_304746_peg_1860

10. 4 hydroxyphenylacetate transport in via proton symport periplasm (4HOXPACt2pp)
   H+ [periplasm] + 4-Hydroxyphenylacetate [periplasm] -> H+ [cytosol] + 4-Hydroxyphenylacetate [cytosol]

11. N-Acetyl-D-glucosamine transport via PEP:Pyr PTS  (periplasm) (ACGAptspp)
   Phosphoenolpyruvate [cytosol] + N-Acetyl-D-glucosamine [periplasm] -> N-Acetyl-D-glucosamine 6-phosphate [cytosol] + Pyruvate [cytosol]
   Genes: SEED_fig_6666666_304746_peg_3233

12. Pyruvate reversible transport via proton symport (periplasm) (PYRt2rpp)
   H+ [periplasm] + Pyruvate [periplasm] <-> H+ [cytosol] + Pyruvate [cytosol]
   Genes: SEED_fig_6666666_304746_peg_1860

13. Acetate reversible transport via proton symport (periplasm) (ACt2rpp)
   Acetate [periplasm] + H+ [periplasm] <-> Acetate [cytosol] + H+ [cytosol]
   Genes: SEED_fig_6666666_304746_peg_1860

14. Na+/Acetate symport (periplasm) (ACt4pp)
   Acetate [periplasm] + Sodium [periplasm] <-> Acetate [cytosol] + Sodium [cytosol]
   Genes: SEED_fig_6666666_304746_peg_1860

15. Adenine transport via proton symport (reversible) (periplasm) (ADEt2rpp)
   Adenine [periplasm] + H+ [periplasm] <-> Adenine [cytosol] + H+ [cytosol]
   Genes: SEED_fig_6666666_304746_peg_2321

16. Adenosine transport in via proton symport (periplasm) (ADNt2pp)
   Adenosine [periplasm] + H+ [periplasm] <-> Adenosine [cytosol] + H+ [cytosol]

17. D-alanyl-D-alanine (DalaDala) transport via ABC system (periplasm) (ALAALAabcpp)
   ATP [cytosol] + H2O [cytosol] + D-Alanyl-D-alanine [periplasm] -> ADP [cytosol] + D-Alanyl-D-alanine [cytosol] + H+ [cytosol] + Phosphate [cytosol]
   Genes: (SEED_fig_6666666_304746_peg_2636 and SEED_fig_6666666_304746_peg_819 and SEED_fig_6666666_304746_peg_821) or (SEED_fig_6666666_304746_peg_2636 and SEED_fig_6666666_304746_peg_820 and SEED_fig_6666666_304746_peg_821) or (SEED_fig_6666666_304746_peg_2634 and SEED_fig_6666666_304746_peg_2635 and SEED_fig_6666666_304746_peg_2637 and SEED_fig_6666666_304746_peg_3279) or (SEED_fig_6666666_304746_peg_2634 and SEED_fig_6666666_304746_peg_2636 and SEED_fig_6666666_304746_peg_2637 and SEED_fig_6666666_304746_peg_3276) or (SEED_fig_6666666_304746_peg_2634 and SEED_fig_6666666_304746_peg_2637 and SEED_fig_6666666_304746_peg_3279 and SEED_fig_6666666_304746_peg_820) or (SEED_fig_6666666_304746_peg_2636 and SEED_fig_6666666_304746_peg_2739 and SEED_fig_6666666_304746_peg_820 and SEED_fig_6666666_304746_peg_821) or (SEED_fig_6666666_304746_peg_2636 and SEED_fig_6666666_304746_peg_819 and SEED_fig_6666666_304746_peg_820 and SEED_fig_6666666_304746_peg_821) or (SEED_fig_6666666_304746_peg_2634 and SEED_fig_6666666_304746_peg_2637 and SEED_fig_6666666_304746_peg_3279 and SEED_fig_6666666_304746_peg_820 and SEED_fig_6666666_304746_peg_821) or (SEED_fig_6666666_304746_peg_2636 and SEED_fig_6666666_304746_peg_2739 and SEED_fig_6666666_304746_peg_819 and SEED_fig_6666666_304746_peg_820 and SEED_fig_6666666_304746_peg_821)

18. Arsenite transporter via sodium antiport (periplasm) (ASO3t4pp)
   Arsenite [cytosol] + Sodium [periplasm] -> Sodium [cytosol] + Arsenite [periplasm]
   Genes: SEED_fig_6666666_304746_peg_1168

19. L-aspartate transport via ABC system (periplasm) (ASPabcpp), EC 3.6.3.21
   ATP [cytosol] + H2O [cytosol] + L-Aspartate [periplasm] -> ADP [cytosol] + L-Aspartate [cytosol] + H+ [cytosol] + Phosphate [cytosol]
   Genes: SEED_fig_6666666_304746_peg_604 or (SEED_fig_6666666_304746_peg_1306 and SEED_fig_6666666_304746_peg_1307 and SEED_fig_6666666_304746_peg_1308 and SEED_fig_6666666_304746_peg_1309)

20. Butanesulfonate transport via ABC system (periplasm) (BUTSO3abcpp)
   ATP [cytosol] + H2O [cytosol] + Butanesulfonate [periplasm] -> ADP [cytosol] + Butanesulfonate [cytosol] + H+ [cytosol] + Phosphate [cytosol]
   Genes: SEED_fig_6666666_304746_peg_1038 or SEED_fig_6666666_304746_peg_175 or SEED_fig_6666666_304746_peg_2383 or SEED_fig_6666666_304746_peg_832 or (SEED_fig_6666666_304746_peg_175 and SEED_fig_6666666_304746_peg_176) or (SEED_fig_6666666_304746_peg_2195 and SEED_fig_6666666_304746_peg_6) or (SEED_fig_6666666_304746_peg_233 and SEED_fig_6666666_304746_peg_830) or (SEED_fig_6666666_304746_peg_2383 and SEED_fig_6666666_304746_peg_832) or (SEED_fig_6666666_304746_peg_1071 and SEED_fig_6666666_304746_peg_175 and SEED_fig_6666666_304746_peg_176) or (SEED_fig_6666666_304746_peg_174 and SEED_fig_6666666_304746_peg_175 and SEED_fig_6666666_304746_peg_176) or (SEED_fig_6666666_304746_peg_2383 and SEED_fig_6666666_304746_peg_3722 and SEED_fig_6666666_304746_peg_832)

21. Butyrate transport via proton symport, reversible (periplasm) (BUTt2rpp)
   Butyrate (n-C4:0) [periplasm] + H+ [periplasm] <-> Butyrate (n-C4:0) [cytosol] + H+ [cytosol]
   Genes: SEED_fig_6666666_304746_peg_1860

22. Butyrate transport via sodium symport (periplasm) (BUTt4pp)
   Butyrate (n-C4:0) [periplasm] + Sodium [periplasm] -> Butyrate (n-C4:0) [cytosol] + Sodium [cytosol]
   Genes: SEED_fig_6666666_304746_peg_1860

23. Cadmium (Cd+2) transport out via proton antiport (periplasm) (CD2t4pp)
   Cadmium [cytosol] + H+ [periplasm] + Potassium [periplasm] -> H+ [cytosol] + Potassium [cytosol] + Cadmium [periplasm]
   Genes: SEED_fig_6666666_304746_peg_2243 or (SEED_fig_6666666_304746_peg_1711 and SEED_fig_6666666_304746_peg_2461) or (SEED_fig_6666666_304746_peg_2243 and SEED_fig_6666666_304746_peg_3138) or (SEED_fig_6666666_304746_peg_1711 and SEED_fig_6666666_304746_peg_2461 and SEED_fig_6666666_304746_peg_3138)

24. L-Cysteinylglycine (Cys-Gly) transport via ABC system (periplasm) (CGLYabcpp)
   ATP [cytosol] + H2O [cytosol] + Cys-Gly [periplasm] -> ADP [cytosol] + Cys-Gly [cytosol] + H+ [cytosol] + Phosphate [cytosol]
   Genes: (SEED_fig_6666666_304746_peg_2634 and SEED_fig_6666666_304746_peg_2635 and SEED_fig_6666666_304746_peg_2637 and SEED_fig_6666666_304746_peg_3279) or (SEED_fig_6666666_304746_peg_2634 and SEED_fig_6666666_304746_peg_2636 and SEED_fig_6666666_304746_peg_2637 and SEED_fig_6666666_304746_peg_3276) or (SEED_fig_6666666_304746_peg_2634 and SEED_fig_6666666_304746_peg_2637 and SEED_fig_6666666_304746_peg_3279 and SEED_fig_6666666_304746_peg_820) or (SEED_fig_6666666_304746_peg_2634 and SEED_fig_6666666_304746_peg_2637 and SEED_fig_6666666_304746_peg_3279 and SEED_fig_6666666_304746_peg_820 and SEED_fig_6666666_304746_peg_821)

25. Choline transport via ABC system (periplasm) (CHLabcpp)
   ATP [cytosol] + H2O [cytosol] + Choline [periplasm] -> ADP [cytosol] + Choline [cytosol] + H+ [cytosol] + Phosphate [cytosol]
   Genes: (SEED_fig_6666666_304746_peg_3705 and SEED_fig_6666666_304746_peg_3706 and SEED_fig_6666666_304746_peg_3707) or (SEED_fig_6666666_304746_peg_3705 and SEED_fig_6666666_304746_peg_3707 and SEED_fig_6666666_304746_peg_3708)

26. Choline transport via proton symport (periplasm) (CHLt2pp)
   Choline [periplasm] + H+ [periplasm] -> Choline [cytosol] + H+ [cytosol]
   Genes: SEED_fig_6666666_304746_peg_2746

27. CO2 transporter via diffusion (periplasm) (CO2tpp)
   CO2 [periplasm] <-> CO2 [cytosol]
   Genes: none (spontaneous)

28. Cobalt transport out via proton antiporter (periplasm) (COBALTt4pp)
   Co2+ [cytosol] + H+ [periplasm] + Potassium [periplasm] -> H+ [cytosol] + Potassium [cytosol] + Co2+ [periplasm]
   Genes: SEED_fig_6666666_304746_peg_2243 or (SEED_fig_6666666_304746_peg_1711 and SEED_fig_6666666_304746_peg_2461) or (SEED_fig_6666666_304746_peg_2243 and SEED_fig_6666666_304746_peg_3138) or (SEED_fig_6666666_304746_peg_1711 and SEED_fig_6666666_304746_peg_2461 and SEED_fig_6666666_304746_peg_3138)

29. L-carnitine transport via ABC system (periplasm) (CRNabcpp)
   ATP [cytosol] + H2O [cytosol] + L-Carnitine [periplasm] -> ADP [cytosol] + L-Carnitine [cytosol] + H+ [cytosol] + Phosphate [cytosol]
   Genes: SEED_fig_6666666_304746_peg_1158 or (SEED_fig_6666666_304746_peg_1157 and SEED_fig_6666666_304746_peg_1158) or (SEED_fig_6666666_304746_peg_3705 and SEED_fig_6666666_304746_peg_3706 and SEED_fig_6666666_304746_peg_3707) or (SEED_fig_6666666_304746_peg_3705 and SEED_fig_6666666_304746_peg_3707 and SEED_fig_6666666_304746_peg_3708)

30. L-carnitine outward transport (H+ antiport) (CRNt2rpp)
   L-Carnitine [periplasm] + H+ [periplasm] <-> L-Carnitine [cytosol] + H+ [cytosol]

31. D-carnitine transport via ABC system (periplasm) (CRNDabcpp)
   ATP [cytosol] + H2O [cytosol] + D-Carnitine [periplasm] -> ADP [cytosol] + D-Carnitine [cytosol] + H+ [cytosol] + Phosphate [cytosol]
   Genes: SEED_fig_6666666_304746_peg_1158 or (SEED_fig_6666666_304746_peg_1157 and SEED_fig_6666666_304746_peg_1158)

32. D-carnitine outward transport (H+ antiport) (CRNDt2rpp)
   D-Carnitine [periplasm] + H+ [periplasm] <-> D-Carnitine [cytosol] + H+ [cytosol]

33. Chromate transport via ABC system (periplasm) (CRO4abcpp)
   ATP [cytosol] + H2O [cytosol] + Chromate [periplasm] -> ADP [cytosol] + H+ [cytosol] + Phosphate [cytosol] + Chromate [cytosol]
   Genes: SEED_fig_6666666_304746_peg_2423

34. Copper transport via ABC system (periplasm) (CUabcpp), EC 3.6.3.4
   ATP [cytosol] + H2O [cytosol] + Cu2+ [periplasm] -> ADP [cytosol] + Cu2+ [cytosol] + H+ [cytosol] + Phosphate [cytosol]
   Genes: SEED_fig_6666666_304746_peg_3191

35. Cytidine transport in via proton symport (periplasm) (CYTDt2pp)
   Cytidine [periplasm] + H+ [periplasm] <-> Cytidine [cytosol] + H+ [cytosol]

36. D-alanine transport in via proton symport (periplasm) (DALAt2pp)
   D-Alanine [periplasm] + H+ [periplasm] -> D-Alanine [cytosol] + H+ [cytosol]

37. 1-deoxy-d-xyluose transport (DXYLUDtpp)
   H+ [periplasm] + 1-deoxy-D-xylulose [periplasm] -> 1-deoxy-D-xylulose [cytosol] + H+ [cytosol]

38. Ethanesulfonate transport via ABC system (periplasm) (ETHSO3abcpp)
   ATP [cytosol] + H2O [cytosol] + Ethanesulfonate [periplasm] -> ADP [cytosol] + Ethanesulfonate [cytosol] + H+ [cytosol] + Phosphate [cytosol]
   Genes: SEED_fig_6666666_304746_peg_1038 or SEED_fig_6666666_304746_peg_2383 or SEED_fig_6666666_304746_peg_832 or (SEED_fig_6666666_304746_peg_2195 and SEED_fig_6666666_304746_peg_6) or (SEED_fig_6666666_304746_peg_233 and SEED_fig_6666666_304746_peg_830) or (SEED_fig_6666666_304746_peg_2383 and SEED_fig_6666666_304746_peg_832) or (SEED_fig_6666666_304746_peg_3722 and SEED_fig_6666666_304746_peg_587) or (SEED_fig_6666666_304746_peg_174 and SEED_fig_6666666_304746_peg_175 and SEED_fig_6666666_304746_peg_535) or (SEED_fig_6666666_304746_peg_2383 and SEED_fig_6666666_304746_peg_3722 and SEED_fig_6666666_304746_peg_832)

39. Ethanol reversible transport via diffusion (periplasm) (ETOHtrpp)
   Ethanol [periplasm] <-> Ethanol [cytosol]
   Genes: none (spontaneous)

40. Iron(II) transport out via antiport (periplasm) (FE2t4pp)
   Fe2+ [cytosol] + H+ [periplasm] + Potassium [periplasm] -> H+ [cytosol] + Potassium [cytosol] + Fe2+ [periplasm]
   Genes: SEED_fig_6666666_304746_peg_2243 or (SEED_fig_6666666_304746_peg_1711 and SEED_fig_6666666_304746_peg_2461) or (SEED_fig_6666666_304746_peg_2243 and SEED_fig_6666666_304746_peg_3138) or (SEED_fig_6666666_304746_peg_1711 and SEED_fig_6666666_304746_peg_2461 and SEED_fig_6666666_304746_peg_3138)

41. Enterochelin transport2 via ABC system periplasm (FEENTER2tpp)
   ATP [cytosol] + Enterochelin [cytosol] + H2O [cytosol] -> ADP [cytosol] + H+ [cytosol] + Phosphate [cytosol] + Enterochelin [periplasm]
   Genes: SEED_fig_6666666_304746_peg_1853

42. Fructose transport via PEP:Pyr PTS (f6p generating) (periplasm) (FRUpts2pp)
   Phosphoenolpyruvate [cytosol] + D-Fructose [periplasm] -> D-Fructose 6-phosphate [cytosol] + Pyruvate [cytosol]
   Genes: SEED_fig_6666666_304746_peg_3233

43. D-fructose transport via PEP:Pyr PTS (periplasm) (FRUptspp)
   Phosphoenolpyruvate [cytosol] + D-Fructose [periplasm] -> D-Fructose 1-phosphate [cytosol] + Pyruvate [cytosol]
   Genes: SEED_fig_6666666_304746_peg_3233

44. Sn-glycerol-3-phosphocholine transport via ABC system (periplasm) (G3PCabcpp)
   ATP [cytosol] + H2O [cytosol] + Sn-Glycero-3-phosphocholine [periplasm] -> ADP [cytosol] + Sn-Glycero-3-phosphocholine [cytosol] + H+ [cytosol] + Phosphate [cytosol]
   Genes: (SEED_fig_6666666_304746_peg_3089 and SEED_fig_6666666_304746_peg_3090 and SEED_fig_6666666_304746_peg_3091 and SEED_fig_6666666_304746_peg_3092) or (SEED_fig_6666666_304746_peg_3090 and SEED_fig_6666666_304746_peg_3091 and SEED_fig_6666666_304746_peg_3092 and SEED_fig_6666666_304746_peg_51)

45. Sn-glycerol-3-phosphoethanolamine transport via ABC system (periplasm) (G3PEabcpp)
   ATP [cytosol] + H2O [cytosol] + Sn-Glycero-3-phosphoethanolamine [periplasm] -> ADP [cytosol] + Sn-Glycero-3-phosphoethanolamine [cytosol] + H+ [cytosol] + Phosphate [cytosol]
   Genes: (SEED_fig_6666666_304746_peg_3089 and SEED_fig_6666666_304746_peg_3090 and SEED_fig_6666666_304746_peg_3091 and SEED_fig_6666666_304746_peg_3092) or (SEED_fig_6666666_304746_peg_3090 and SEED_fig_6666666_304746_peg_3091 and SEED_fig_6666666_304746_peg_3092 and SEED_fig_6666666_304746_peg_51)

46. Sn-glycerol-3-phosphoglycerol transport via ABC system (periplasm) (G3PGabcpp)
   ATP [cytosol] + H2O [cytosol] + Glycerophosphoglycerol [periplasm] -> ADP [cytosol] + Glycerophosphoglycerol [cytosol] + H+ [cytosol] + Phosphate [cytosol]
   Genes: (SEED_fig_6666666_304746_peg_3089 and SEED_fig_6666666_304746_peg_3090 and SEED_fig_6666666_304746_peg_3091 and SEED_fig_6666666_304746_peg_3092) or (SEED_fig_6666666_304746_peg_3090 and SEED_fig_6666666_304746_peg_3091 and SEED_fig_6666666_304746_peg_3092 and SEED_fig_6666666_304746_peg_51)

47. Sn-glycerol-3-phosphoethanolamine transport via ABC system (periplasm) (G3PIabcpp)
   ATP [cytosol] + H2O [cytosol] + Sn-Glycero-3-phospho-1-inositol [periplasm] -> ADP [cytosol] + Sn-Glycero-3-phospho-1-inositol [cytosol] + H+ [cytosol] + Phosphate [cytosol]
   Genes: (SEED_fig_6666666_304746_peg_3089 and SEED_fig_6666666_304746_peg_3090 and SEED_fig_6666666_304746_peg_3091 and SEED_fig_6666666_304746_peg_3092) or (SEED_fig_6666666_304746_peg_3090 and SEED_fig_6666666_304746_peg_3091 and SEED_fig_6666666_304746_peg_3092 and SEED_fig_6666666_304746_peg_51)

48. Sn-glycerol-3-phosphoserine transport via ABC system (periplasm) (G3PSabcpp)
   ATP [cytosol] + H2O [cytosol] + Glycerophosphoserine [periplasm] -> ADP [cytosol] + Glycerophosphoserine [cytosol] + H+ [cytosol] + Phosphate [cytosol]
   Genes: (SEED_fig_6666666_304746_peg_3089 and SEED_fig_6666666_304746_peg_3090 and SEED_fig_6666666_304746_peg_3091 and SEED_fig_6666666_304746_peg_3092) or (SEED_fig_6666666_304746_peg_3090 and SEED_fig_6666666_304746_peg_3091 and SEED_fig_6666666_304746_peg_3092 and SEED_fig_6666666_304746_peg_51)

49. D-galactose transport via ABC system (periplasm) (GALabcpp), EC 3.6.3.17
   ATP [cytosol] + H2O [cytosol] + D-Galactose [periplasm] -> ADP [cytosol] + D-Galactose [cytosol] + H+ [cytosol] + Phosphate [cytosol]
   Genes: SEED_fig_6666666_304746_peg_1658 or SEED_fig_6666666_304746_peg_1939

50. D-galacturonate transport via proton symport, reversible (periplasm) (GALURt2rpp)
   D-Galacturonate [periplasm] + H+ [periplasm] <-> D-Galacturonate [cytosol] + H+ [cytosol]

51. D-glucose transport via ABC system (periplasm) (GLCabcpp), EC 3.6.3.17
   ATP [cytosol] + H2O [cytosol] + D-Glucose [periplasm] -> ADP [cytosol] + D-Glucose [cytosol] + H+ [cytosol] + Phosphate [cytosol]
   Genes: SEED_fig_6666666_304746_peg_1658 or (SEED_fig_6666666_304746_peg_2931 and SEED_fig_6666666_304746_peg_2932 and SEED_fig_6666666_304746_peg_2933 and SEED_fig_6666666_304746_peg_2934)

52. D-glucose transport via PEP:Pyr PTS (periplasm) (GLCptspp)
   Phosphoenolpyruvate [cytosol] + D-Glucose [periplasm] -> D-Glucose 6-phosphate [cytosol] + Pyruvate [cytosol]
   Genes: SEED_fig_6666666_304746_peg_3233

53. D-glucuronate transport via proton symport, reversible (periplasm) (GLCURt2rpp)
   D-Glucuronate [periplasm] + H+ [periplasm] <-> D-Glucuronate [cytosol] + H+ [cytosol]

54. L-glutamate transport via ABC system (periplasm) (GLUabcpp), EC 3.6.3.21
   ATP [cytosol] + H2O [cytosol] + L-Glutamate [periplasm] -> ADP [cytosol] + L-Glutamate [cytosol] + H+ [cytosol] + Phosphate [cytosol]
   Genes: SEED_fig_6666666_304746_peg_604 or (SEED_fig_6666666_304746_peg_1306 and SEED_fig_6666666_304746_peg_1307 and SEED_fig_6666666_304746_peg_1308 and SEED_fig_6666666_304746_peg_1309)

55. L-glutamate transport via proton symport, reversible (periplasm) (GLUt2rpp)
   L-Glutamate [periplasm] + H+ [periplasm] <-> L-Glutamate [cytosol] + H+ [cytosol]
   Genes: SEED_fig_6666666_304746_peg_60

56. Glycine betaine transport via ABC system (periplasm) (GLYBabcpp)
   ATP [cytosol] + H2O [cytosol] + Glycine betaine [periplasm] -> ADP [cytosol] + Glycine betaine [cytosol] + H+ [cytosol] + Phosphate [cytosol]
   Genes: SEED_fig_6666666_304746_peg_1251 or (SEED_fig_6666666_304746_peg_3705 and SEED_fig_6666666_304746_peg_3706 and SEED_fig_6666666_304746_peg_3707) or (SEED_fig_6666666_304746_peg_3705 and SEED_fig_6666666_304746_peg_3707 and SEED_fig_6666666_304746_peg_3708)

57. Sn-Glycerol 2-phosphate transport via ABC system (periplasm) (GLYC2Pabcpp)
   ATP [cytosol] + H2O [cytosol] + Glycerol 2-phosphate [periplasm] -> ADP [cytosol] + Glycerol 2-phosphate [cytosol] + H+ [cytosol] + Phosphate [cytosol]
   Genes: (SEED_fig_6666666_304746_peg_3089 and SEED_fig_6666666_304746_peg_3090 and SEED_fig_6666666_304746_peg_3091 and SEED_fig_6666666_304746_peg_3092) or (SEED_fig_6666666_304746_peg_3090 and SEED_fig_6666666_304746_peg_3091 and SEED_fig_6666666_304746_peg_3092 and SEED_fig_6666666_304746_peg_51)

58. Sn-Glycerol 3-phosphate transport via ABC system (periplasm) (GLYC3Pabcpp), EC 3.6.3.20
   ATP [cytosol] + H2O [cytosol] + Glycerol 3-phosphate [periplasm] -> ADP [cytosol] + Glycerol 3-phosphate [cytosol] + H+ [cytosol] + Phosphate [cytosol]
   Genes: (SEED_fig_6666666_304746_peg_3089 and SEED_fig_6666666_304746_peg_3090 and SEED_fig_6666666_304746_peg_3091 and SEED_fig_6666666_304746_peg_3092) or (SEED_fig_6666666_304746_peg_3090 and SEED_fig_6666666_304746_peg_3091 and SEED_fig_6666666_304746_peg_3092 and SEED_fig_6666666_304746_peg_51)

59. Glycerol transport via channel (periplasm) (GLYCtpp)
   Glycerol [cytosol] <-> Glycerol [periplasm]
   Genes: none (spontaneous)

60. Guanine transport in via proton symport (periplasm) (GUAt2pp)
   Guanine [periplasm] + H+ [periplasm] -> Guanine [cytosol] + H+ [cytosol]
   Genes: SEED_fig_6666666_304746_peg_2321

61. Guanine transport via diffusion (periplasm) (GUAtpp)
   Guanine [periplasm] <-> Guanine [cytosol]
   Genes: SEED_fig_6666666_304746_peg_2321

62. H2O transport via diffusion (periplasm) (H2Otpp)
   H2O [periplasm] <-> H2O [cytosol]
   Genes: none (spontaneous)

63. Hydrogen transport diffusion (periplasm) (H2tpp)
   H2 [periplasm] <-> H2 [cytosol]
   Genes: none (spontaneous)

64. L-histidine transport via ABC system (periplasm) (HISabcpp), EC 3.6.3.21
   ATP [cytosol] + H2O [cytosol] + L-Histidine [periplasm] -> ADP [cytosol] + H+ [cytosol] + L-Histidine [cytosol] + Phosphate [cytosol]
   Genes: (SEED_fig_6666666_304746_peg_2307 and SEED_fig_6666666_304746_peg_2569) or (SEED_fig_6666666_304746_peg_3361 and SEED_fig_6666666_304746_peg_3362 and SEED_fig_6666666_304746_peg_3364) or (SEED_fig_6666666_304746_peg_3361 and SEED_fig_6666666_304746_peg_3364 and SEED_fig_6666666_304746_peg_602) or (SEED_fig_6666666_304746_peg_1306 and SEED_fig_6666666_304746_peg_1307 and SEED_fig_6666666_304746_peg_1308 and SEED_fig_6666666_304746_peg_1309) or (SEED_fig_6666666_304746_peg_3361 and SEED_fig_6666666_304746_peg_3362 and SEED_fig_6666666_304746_peg_3364 and SEED_fig_6666666_304746_peg_602) or (SEED_fig_6666666_304746_peg_2145 and SEED_fig_6666666_304746_peg_2146 and SEED_fig_6666666_304746_peg_2147 and SEED_fig_6666666_304746_peg_2148 and SEED_fig_6666666_304746_peg_2149)

65. L-isoleucine transport via ABC system (periplasm) (ILEabcpp)
   ATP [cytosol] + H2O [cytosol] + L-Isoleucine [periplasm] -> ADP [cytosol] + H+ [cytosol] + L-Isoleucine [cytosol] + Phosphate [cytosol]
   Genes: (SEED_fig_6666666_304746_peg_1079 and SEED_fig_6666666_304746_peg_796) or (SEED_fig_6666666_304746_peg_2146 and SEED_fig_6666666_304746_peg_796) or (SEED_fig_6666666_304746_peg_1079 and SEED_fig_6666666_304746_peg_796 and SEED_fig_6666666_304746_peg_799) or (SEED_fig_6666666_304746_peg_1078 and SEED_fig_6666666_304746_peg_1404 and SEED_fig_6666666_304746_peg_798 and SEED_fig_6666666_304746_peg_800) or (SEED_fig_6666666_304746_peg_1079 and SEED_fig_6666666_304746_peg_796 and SEED_fig_6666666_304746_peg_798 and SEED_fig_6666666_304746_peg_799) or (SEED_fig_6666666_304746_peg_1306 and SEED_fig_6666666_304746_peg_1307 and SEED_fig_6666666_304746_peg_1308 and SEED_fig_6666666_304746_peg_1309) or (SEED_fig_6666666_304746_peg_1079 and SEED_fig_6666666_304746_peg_796 and SEED_fig_6666666_304746_peg_798 and SEED_fig_6666666_304746_peg_799 and SEED_fig_6666666_304746_peg_800)

66. Isethionate transport via ABC system (periplasm) (ISETACabcpp)
   ATP [cytosol] + H2O [cytosol] + Isethionic acid [periplasm] -> ADP [cytosol] + H+ [cytosol] + Isethionic acid [cytosol] + Phosphate [cytosol]
   Genes: SEED_fig_6666666_304746_peg_1038 or SEED_fig_6666666_304746_peg_175 or SEED_fig_6666666_304746_peg_2383 or SEED_fig_6666666_304746_peg_832 or (SEED_fig_6666666_304746_peg_175 and SEED_fig_6666666_304746_peg_176) or (SEED_fig_6666666_304746_peg_2195 and SEED_fig_6666666_304746_peg_6) or (SEED_fig_6666666_304746_peg_233 and SEED_fig_6666666_304746_peg_830) or (SEED_fig_6666666_304746_peg_2383 and SEED_fig_6666666_304746_peg_832) or (SEED_fig_6666666_304746_peg_3722 and SEED_fig_6666666_304746_peg_587) or (SEED_fig_6666666_304746_peg_1071 and SEED_fig_6666666_304746_peg_175 and SEED_fig_6666666_304746_peg_176) or (SEED_fig_6666666_304746_peg_174 and SEED_fig_6666666_304746_peg_175 and SEED_fig_6666666_304746_peg_176) or (SEED_fig_6666666_304746_peg_174 and SEED_fig_6666666_304746_peg_175 and SEED_fig_6666666_304746_peg_535) or (SEED_fig_6666666_304746_peg_2383 and SEED_fig_6666666_304746_peg_3722 and SEED_fig_6666666_304746_peg_832)

67. KDO(2)-lipid IV A transport via ABC system (periplasm) (K2L4Aabcpp)
   ATP [cytosol] + H2O [cytosol] + KDO(2)-lipid IV(A) [cytosol] -> ADP [cytosol] + H+ [cytosol] + Phosphate [cytosol] + KDO(2)-lipid IV(A) [periplasm]
   Genes: SEED_fig_6666666_304746_peg_1161 or SEED_fig_6666666_304746_peg_3293

68. Lactose transport via proton aniport (periplasm) (LCTSt3ipp)
   Lactose [cytosol] + H+ [periplasm] -> H+ [cytosol] + Lactose [periplasm]
   Genes: SEED_fig_6666666_304746_peg_1137

69. L-cysteate transport via ABC system (periplasm) (LCYSTabcpp)
   ATP [cytosol] + H2O [cytosol] + L-Cysteate [periplasm] -> ADP [cytosol] + H+ [cytosol] + Phosphate [cytosol] + L-Cysteate [cytosol]
   Genes: SEED_fig_6666666_304746_peg_1038 or (SEED_fig_6666666_304746_peg_233 and SEED_fig_6666666_304746_peg_830)

70. L-leucine transport via ABC system (periplasm) (LEUabcpp)
   ATP [cytosol] + H2O [cytosol] + L-Leucine [periplasm] -> ADP [cytosol] + H+ [cytosol] + L-Leucine [cytosol] + Phosphate [cytosol]
   Genes: (SEED_fig_6666666_304746_peg_1079 and SEED_fig_6666666_304746_peg_796) or (SEED_fig_6666666_304746_peg_2146 and SEED_fig_6666666_304746_peg_796) or (SEED_fig_6666666_304746_peg_1079 and SEED_fig_6666666_304746_peg_796 and SEED_fig_6666666_304746_peg_799) or (SEED_fig_6666666_304746_peg_1078 and SEED_fig_6666666_304746_peg_1404 and SEED_fig_6666666_304746_peg_798 and SEED_fig_6666666_304746_peg_800) or (SEED_fig_6666666_304746_peg_1079 and SEED_fig_6666666_304746_peg_796 and SEED_fig_6666666_304746_peg_798 and SEED_fig_6666666_304746_peg_799) or (SEED_fig_6666666_304746_peg_1306 and SEED_fig_6666666_304746_peg_1307 and SEED_fig_6666666_304746_peg_1308 and SEED_fig_6666666_304746_peg_1309) or (SEED_fig_6666666_304746_peg_1079 and SEED_fig_6666666_304746_peg_796 and SEED_fig_6666666_304746_peg_798 and SEED_fig_6666666_304746_peg_799 and SEED_fig_6666666_304746_peg_800) or (SEED_fig_6666666_304746_peg_2145 and SEED_fig_6666666_304746_peg_2146 and SEED_fig_6666666_304746_peg_2147 and SEED_fig_6666666_304746_peg_2148 and SEED_fig_6666666_304746_peg_2149)

71. Maltohexaose transport via ABC system (periplasm) (MALTHXabcpp)
   ATP [cytosol] + H2O [cytosol] + Maltohexaose [periplasm] -> ADP [cytosol] + H+ [cytosol] + Maltohexaose [cytosol] + Phosphate [cytosol]
   Genes: SEED_fig_6666666_304746_peg_1359

72. Methanol reversible transport via diffusion (periplasm) (MEOHtrpp)
   Methanol [periplasm] <-> Methanol [cytosol]
   Genes: none (spontaneous)

73. L-methionine transport via ABC system (periplasm) (METabcpp)
   ATP [cytosol] + H2O [cytosol] + L-Methionine [periplasm] -> ADP [cytosol] + H+ [cytosol] + L-Methionine [cytosol] + Phosphate [cytosol]
   Genes: (SEED_fig_6666666_304746_peg_26 and SEED_fig_6666666_304746_peg_28) or (SEED_fig_6666666_304746_peg_27 and SEED_fig_6666666_304746_peg_28) or (SEED_fig_6666666_304746_peg_26 and SEED_fig_6666666_304746_peg_27 and SEED_fig_6666666_304746_peg_28) or (SEED_fig_6666666_304746_peg_1306 and SEED_fig_6666666_304746_peg_1307 and SEED_fig_6666666_304746_peg_1308 and SEED_fig_6666666_304746_peg_1309)

74. Manganese (Mn+2) transport in via proton symport (periplasm) (MNt2pp)
   H+ [periplasm] + Mn2+ [periplasm] -> H+ [cytosol] + Mn2+ [cytosol]
   Genes: SEED_fig_6666666_304746_peg_3254

75. Methanesulfonate transport via ABC system (periplasm) (MSO3abcpp)
   ATP [cytosol] + H2O [cytosol] + Methanesulfonate [periplasm] -> ADP [cytosol] + H+ [cytosol] + Methanesulfonate [cytosol] + Phosphate [cytosol]
   Genes: SEED_fig_6666666_304746_peg_1038 or SEED_fig_6666666_304746_peg_2383 or SEED_fig_6666666_304746_peg_832 or (SEED_fig_6666666_304746_peg_2195 and SEED_fig_6666666_304746_peg_6) or (SEED_fig_6666666_304746_peg_233 and SEED_fig_6666666_304746_peg_830) or (SEED_fig_6666666_304746_peg_2383 and SEED_fig_6666666_304746_peg_832) or (SEED_fig_6666666_304746_peg_3722 and SEED_fig_6666666_304746_peg_587) or (SEED_fig_6666666_304746_peg_174 and SEED_fig_6666666_304746_peg_175 and SEED_fig_6666666_304746_peg_535) or (SEED_fig_6666666_304746_peg_2383 and SEED_fig_6666666_304746_peg_3722 and SEED_fig_6666666_304746_peg_832)

76. Nickel transport out via antiport (periplasm) (NI2t4pp)
   Nickel [cytosol] + H+ [periplasm] + Potassium [periplasm] -> H+ [cytosol] + Potassium [cytosol] + Nickel [periplasm]
   Genes: SEED_fig_6666666_304746_peg_2243 or (SEED_fig_6666666_304746_peg_1711 and SEED_fig_6666666_304746_peg_2461) or (SEED_fig_6666666_304746_peg_2243 and SEED_fig_6666666_304746_peg_3138) or (SEED_fig_6666666_304746_peg_1711 and SEED_fig_6666666_304746_peg_2461 and SEED_fig_6666666_304746_peg_3138)

77. Nitrate transport via ABC system (periplasm) (NO3abcpp), EC 3.6.3.26
   ATP [cytosol] + H2O [cytosol] + Nitrate [periplasm] -> ADP [cytosol] + H+ [cytosol] + Nitrate [cytosol] + Phosphate [cytosol]
   Genes: SEED_fig_6666666_304746_peg_2647

78. Oxalate:Formate antiporter (periplasm) (OXFOt4pp)
   Formate [cytosol] + Oxalate [periplasm] <-> Oxalate [cytosol] + Formate [periplasm]
   Genes: SEED_fig_6666666_304746_peg_218

79. Phosphatidate transport via ABC system (n-C12:0, periplasm) (PA120abcpp)
   ATP [cytosol] + H2O [cytosol] + 1,2-didodecanoyl-sn-glycerol 3-phosphate [cytosol] -> ADP [cytosol] + H+ [cytosol] + Phosphate [cytosol] + 1,2-didodecanoyl-sn-glycerol 3-phosphate [periplasm]
   Genes: SEED_fig_6666666_304746_peg_1161 or SEED_fig_6666666_304746_peg_3293

80. Phosphatidate transport via ABC system (n-C14:0, periplasm) (PA140abcpp)
   ATP [cytosol] + H2O [cytosol] + 1,2-ditetradecanoyl-sn-glycerol 3-phosphate [cytosol] -> ADP [cytosol] + H+ [cytosol] + Phosphate [cytosol] + 1,2-ditetradecanoyl-sn-glycerol 3-phosphate [periplasm]
   Genes: SEED_fig_6666666_304746_peg_1161 or SEED_fig_6666666_304746_peg_3293